A KEGG organism pathway
Organism: Alteromonas mediterranea 615 (Prokaryotes > Bacteria > other Gammaproteobacteria > Alteromonas)
Projected from a reference pathway through KEGG orthologs, so not all of it need apply to this organism.

Reaction sequence 1:
(1) L-Serine <=> O-Acetyl-L-serine. L-Serine + Acetyl-CoA <=> O-Acetyl-L-serine + CoA (R00586, EC 2.3.1.30). Catalysed by serine O-acetyltransferase: I633_01130.
(2) O-Acetyl-L-serine + Hydrogen sulfide => L-Cysteine. O-Acetyl-L-serine + Hydrogen sulfide <=> L-Cysteine + Acetate (R00897, EC 2.5.1.47). Catalysed by cysteine synthase: I633_06185, I633_11690.

Reaction sequence 2 (genes listed for only part of it):
(1) L-Aspartate => 4-Phospho-L-aspartate. Reaction R00480. No gene is listed for this step.
(2) 4-Phospho-L-aspartate => L-Aspartate 4-semialdehyde. L-Aspartate 4-semialdehyde + Orthophosphate + NADP+ <=> 4-Phospho-L-aspartate + NADPH + H+ (R02291, EC 1.2.1.11). Catalysed by aspartate-semialdehyde dehydrogenase: I633_06965, I633_13035.
(3) L-Aspartate 4-semialdehyde <=> L-Homoserine. Reaction R01773 or R01775. No gene is listed for this step.
(4) L-Homoserine <=> O-Succinyl-L-homoserine. Succinyl-CoA + L-Homoserine <=> CoA + O-Succinyl-L-homoserine (R01777, EC 2.3.1.46). Catalysed by homoserine O-acetyltransferase/O-succinyltransferase: I633_07490; homoserine O-succinyltransferase/O-acetyltransferase: I633_05700.
(5) O-Succinyl-L-homoserine => L-Cystathionine. Reaction R03260. No gene is listed for this step.
(6) From the product of step 3: L-Homoserine => O-Phospho-L-homoserine. ATP + L-Homoserine <=> ADP + O-Phospho-L-homoserine (R01771, EC 2.7.1.39). Catalysed by homoserine kinase: I633_15930.
(7) O-Phospho-L-homoserine => L-Cystathionine. Reaction R13363. No gene is listed for this step.
(8) L-Cystathionine => L-Homocysteine. L-Cystathionine + H2O <=> L-Homocysteine + Ammonia + Pyruvate (R01286, EC 4.4.1.13). Catalysed by cysteine-S-conjugate beta-lyase: I633_11290.
(9) L-Homocysteine => L-Methionine. 5-Methyltetrahydrofolate + L-Homocysteine <=> Tetrahydrofolate + L-Methionine (R00946, EC 2.1.1.13). Catalysed by 5-methyltetrahydrofolate--homocysteine methyltransferase: metH (I633_05710). Alternatively: 5-Methyltetrahydropteroyltri-L-glutamate + L-Homocysteine <=> Tetrahydropteroyltri-L-glutamate + L-Methionine (R04405, EC 2.1.1.14). Catalysed by 5-methyltetrahydropteroyltriglutamate--homocysteine methyltransferase: I633_12285.

Further reactions:
5'-Methylthioadenosine => 5-Methylthio-D-ribose. 5'-Methylthioadenosine + H2O <=> Adenine + 5-Methylthio-D-ribose (R01401, EC 3.2.2.9). Catalysed by adenosylhomocysteine nucleosidase: I633_03680, I633_16250.
5'-Methylthioadenosine => S-Methyl-5-thio-D-ribose 1-phosphate. 5'-Methylthioadenosine + Orthophosphate <=> Adenine + S-Methyl-5-thio-D-ribose 1-phosphate (R01402, EC 2.4.2.28). Catalysed by purine-nucleoside/S-methyl-5'-thioadenosine phosphorylase / adenosine deaminase: I633_13645.
S-Adenosyl-L-homocysteine => S-Ribosyl-L-homocysteine. S-Adenosyl-L-homocysteine + H2O <=> S-Ribosyl-L-homocysteine + Adenine (R00194, EC 3.2.2.9). Catalysed by adenosylhomocysteine nucleosidase: I633_03680, I633_16250.
S-Adenosyl-L-homocysteine => L-Homocysteine. S-Adenosyl-L-homocysteine + H2O <=> Adenosine + L-Homocysteine (R00192, EC 3.13.2.1). Catalysed by adenosylhomocysteinase: I633_16950.
Methanethiol => L-Methionine. O-Acetyl-L-homoserine + Methanethiol <=> L-Methionine + Acetate (R00651, EC 2.5.1.49). Catalysed by O-acetylhomoserine (thiol)-lyase: I633_11810.
L-Homoserine => O-Acetyl-L-homoserine. Acetyl-CoA + L-Homoserine <=> CoA + O-Acetyl-L-homoserine (R01776, EC 2.3.1.31). Catalysed by homoserine O-acetyltransferase/O-succinyltransferase: I633_07490; homoserine O-succinyltransferase/O-acetyltransferase: I633_05700.
O-Acetyl-L-homoserine => L-Homocysteine. O-Acetyl-L-homoserine + Hydrogen sulfide <=> L-Homocysteine + Acetate (R01287, EC 2.5.1.49). Catalysed by O-acetylhomoserine (thiol)-lyase: I633_11810.
O-Acetyl-L-homoserine => L-Homocysteine. O-Acetyl-L-homoserine + Thiosulfate + Thioredoxin + H+ <=> L-Homocysteine + Sulfite + Thioredoxin disulfide + Acetate (R02026). Catalysed by O-acetylhomoserine (thiol)-lyase: I633_11810.
2-Oxobutanoate <=> (S)-2-Aminobutanoate. (S)-2-Aminobutanoate + 2-Oxoglutarate <=> 2-Oxobutanoate + L-Glutamate (R10991, EC 2.6.1.42). Catalysed by branched-chain amino acid aminotransferase: I633_01915.
gamma-L-Glutamyl-L-2-aminobutyrate => Ophthalmate. ATP + gamma-L-Glutamyl-L-2-aminobutyrate + Glycine <=> ADP + Orthophosphate + Ophthalmate (R10994, EC 6.3.2.3). Catalysed by glutathione synthase: I633_15775.
L-Cysteine <=> Pyruvate. L-Cysteine + H2O <=> Hydrogen sulfide + Pyruvate + Ammonia (R00782, EC 4.4.1.13). Catalysed by cysteine-S-conjugate beta-lyase: I633_11290.
Mercaptopyruvate => Pyruvate. Mercaptopyruvate + Thioredoxin <=> Hydrogen sulfide + Pyruvate + Thioredoxin disulfide (R03105, EC 2.8.1.2). Catalysed by thiosulfate/3-mercaptopyruvate sulfurtransferase: I633_11255.
L-Cysteine <=> D-Cysteine (R00903, EC 5.1.1.10). Catalysed by amino-acid racemase: I633_20895.
L-Cystine => Thiocysteine. L-Cystine + H2O <=> Pyruvate + Ammonia + Thiocysteine (R02408, EC 4.4.1.13). Catalysed by cysteine-S-conjugate beta-lyase: I633_11290.
L-Serine => Dehydroalanine. L-Serine <=> Dehydroalanine + H2O (R00590, EC 4.3.1.17). Catalysed by L-serine dehydratase: I633_10660.
O-Phospho-L-serine <=> 3-Phosphonooxypyruvate. O-Phospho-L-serine + 2-Oxoglutarate <=> 3-Phosphonooxypyruvate + L-Glutamate (R04173, EC 2.6.1.52). Catalysed by phosphoserine aminotransferase: I633_11450.
3-Phosphonooxypyruvate <=> 3-Phospho-D-glycerate. 3-Phospho-D-glycerate + NAD+ <=> 3-Phosphonooxypyruvate + NADH + H+ (R01513, EC 1.1.1.95). Catalysed by D-3-phosphoglycerate dehydrogenase / 2-oxoglutarate reductase: I633_15415.
O-Phospho-L-serine => L-Cysteine. O-Phospho-L-serine + Hydrogen sulfide <=> L-Cysteine + Orthophosphate (R07274, EC 2.5.1.47). Catalysed by cysteine synthase: I633_06185, I633_11690.
L-Methionine S-oxide => L-Methionine. L-Methionine + Thioredoxin disulfide + H2O <=> L-Methionine S-oxide + Thioredoxin (R02025, EC 1.8.4.14). Catalysed by L-methionine (R)-S-oxide reductase: I633_10765.
(2R)-3-Sulfolactate <=> 3-Sulfopyruvate. (2R)-3-Sulfolactate + NAD+ <=> 3-Sulfopyruvate + NADH + H+ (R07136, EC 1.1.1.37). Catalysed by malate dehydrogenase: I633_17895.

Compounds on the reference map, across all species:
S-Adenosyl-L-methionine; S-Adenosyl-L-homocysteine; Pyruvate; L-Alanine; L-Aspartate; Glutathione; Sulfate; L-Serine; L-Methionine; Sulfite; L-Cysteine; 2-Oxobutanoate; L-Homocysteine; 5'-Methylthioadenosine; 3-Phospho-D-glycerate; L-Homoserine; Hydrogen sulfide; Methanethiol; L-Aspartate 4-semialdehyde; L-Cystine; L-Cysteate; 3-Sulfino-L-alanine; D-Cysteine; Mercaptopyruvate; O-Acetyl-L-serine; O-Phospho-L-serine; O-Acetyl-L-homoserine; O-Phospho-L-homoserine; O-Succinyl-L-homoserine; S-Adenosylmethioninamine; 4-Methylthio-2-oxobutanoic acid; 1-Aminocyclopropane-1-carboxylate; L-Homocystine; Thiocysteine; Dehydroalanine; L-Cystathionine; (S)-2-Aminobutanoate; L-Methionine S-oxide; 4-Phospho-L-aspartate; 5-Methylthio-D-ribose; N-Formylmethionine; 3-Phosphonooxypyruvate; S-Inosyl-L-homocysteine; S-Ribosyl-L-homocysteine; S-Methyl-5-thio-D-ribose 1-phosphate; S-Methyl-5-thio-D-ribulose 1-phosphate; Nicotianamine; Aminoacyl-L-methionine; S-Glutathionyl-L-cysteine; 3-Sulfinylpyruvate; 3-Sulfopyruvate; 3-Mercaptolactate; S-Sulfo-L-cysteine; Ethylene; 3-(Methylthio)propanoate; Sulfur dioxide; 1-Deoxy-D-xylulose 5-phosphate; HSO3-; (S)-3-Sulfolactate; (2R)-3-Sulfolactate; 1,2-Dihydroxy-5-(methylthio)pent-1-en-3-one; 2,3-Diketo-5-methylthiopentyl-1-phosphate; 2-Hydroxy-3-keto-5-methylthiopentenyl-1-phosphate; N-Acyl-L-homoserine lactone; 5'-S-Methyl-5'-thioinosine; gamma-L-Glutamyl-L-2-aminobutyrate; Ophthalmate; S-Methyl-1-thio-D-xylulose 5-phosphate

This pathway is Cysteine and methionine metabolism - Alteromonas mediterranea 615.
KEGG pathway amh00270
Class: Metabolism > Amino acid metabolism

Cysteine and methionine are sulfur-containing amino acids. Cysteine is synthesized from serine through different pathways in different organism groups. In bacteria and plants, cysteine is converted from serine (via acetylserine) by transfer of hydrogen sulfide. In animals, methionine-derived homocysteine is used as sulfur source and its condensation product with serine (cystathionine) is converted to cysteine. Cysteine is metabolized to pyruvate in multiple routes. Methionine is an essential amino acid, which animals cannot synthesize. In bacteria and plants, methionine is synthesized from aspartate. S-Adenosylmethionine (SAM), synthesized from methionine and ATP, is a methyl group donor in many important transfer reactions including DNA methylation for regulation of gene expression. SAM may also be used to regenerate methionine in the methionine salvage pathway.

Modules complete in this genome:
Cysteine biosynthesis, serine => cysteine (M00021)

Related pathways:
Glycolysis / Gluconeogenesis; Alanine, aspartate and glutamate metabolism; Glycine, serine and threonine metabolism; Valine, leucine and isoleucine biosynthesis; Taurine and hypotaurine metabolism; Glutathione metabolism; Pyruvate metabolism; Propanoate metabolism; Pantothenate and CoA biosynthesis; Terpenoid backbone biosynthesis; Sulfur metabolism
